Automatically generated model for Zebrafish-Full-het - Zebrafish-Full-het (SimonLammmm/ad-pd-retinoid): Inositol phosphate metabolism
Organism: an organism or community that the file does not name
29 reactions.
The model file names no subsystems; reactions are grouped by the subsystem or pathway that their identifiers have in BiGG, VMH, KEGG or MetaCyc, so a group may be only a fragment of its pathway.

1. 1D-myo-Inositol 4-phosphate phosphohydrolase [cytosol], EC 3.1.3.25
   H2O + 1D-myo-Inositol 4-phosphate => Phosphate + Myo-Inositol  (cytoplasm)
   KEGG R01186

2. CDP-diacylglycerol:myo-inositol 3-phosphatidyltransferase [endoplasmic reticulum membrane], EC 2.7.8.11
   Myo-Inositol [cytoplasm] + CDP-1,2-diacylglycerol [membrane] => CMP [cytoplasm] + 1-Phosphatidyl-D-myo-inositol [membrane]
   KEGG R01802

3. 1-Phosphatidyl-D-myo-inositol inositolphosphohydrolase [cytosol], EC 4.6.1.13
   H2O [cytoplasm] + 1-Phosphatidyl-D-myo-inositol [membrane] => Diacylglycerol [cytoplasm] + 1D-myo-Inositol 1-phosphate [cytoplasm]
   KEGG R03332

4. 1-Phosphatidyl-1D-myo-inositol-4,5-bisphosphate inositoltrisphosphohydrolase [plasma membrane], EC 3.1.4.11
   H2O [cytoplasm] + 1-Phosphatidyl-D-myo-inositol 4,5-bisphosphate [membrane] <=> Diacylglycerol [cytoplasm] + D-myo-Inositol 1,4,5-trisphosphate [cytoplasm]
   KEGG R03435

5. D-myo-Inositol-1,4,5-trisphosphate 5-phosphohydrolase [cytosol], EC 3.1.3.56
   H2O + D-myo-Inositol 1,4,5-trisphosphate => Phosphate + Mi14p c  (cytoplasm)
   KEGG R03394

6. D-myo-Inositol-1,4-bisphosphate 1-phosphohydrolase [cytosol], EC 3.1.3.57
   H2O + Mi14p c => Phosphate + 1D-myo-Inositol 4-phosphate  (cytoplasm)
   KEGG R03393

7. ATP:1D-myo-inositol-1,4,5-trisphosphate 3-phosphotransferase [cytosol], EC 2.7.1.127
   ATP + D-myo-Inositol 1,4,5-trisphosphate => ADP + Inositol 1,3,4,5-tetrakisphosphate  (cytoplasm)
   KEGG R03433

8. D-myo-Inositol 1,3,4,5-tetrakisphosphate 5-phosphohydrolase [cytosol], EC 3.1.3.56
   H2O + Inositol 1,3,4,5-tetrakisphosphate => Phosphate + Mi134p c  (cytoplasm)
   KEGG R03430

9. D-myo-Inositol 1,3,4-trisphosphate 1-phosphohydrolase [cytosol], EC 3.1.3.57
   H2O + Mi134p c => Phosphate + Mi34p c  (cytoplasm)
   KEGG R03427

10. D-myo-Inositol-3,4-bisphosphate 4-phosphohydrolase [cytosol], EC 3.1.3.66
   H2O + Mi34p c => Phosphate + 1D-myo-Inositol 3-phosphate  (cytoplasm)
   KEGG R04372

11. 1D-myo-Inositol 3-phosphate phosphohydrolase [cytosol], EC 3.1.3.25
   H2O + 1D-myo-Inositol 3-phosphate => Phosphate + Myo-Inositol  (cytoplasm)
   KEGG R01187

12. ATP:1D-myo-inositol-1,3,4-trisphosphate 5-phosphotransferase [cytosol], EC 2.7.1.159
   ATP + Mi134p c => ADP + Inositol 1,3,4,5-tetrakisphosphate  (cytoplasm)
   KEGG R03428

13. ATP:1-Phosphatidyl-1D-myo-inositol 4-phosphotransferase [Golgi membrane], EC 2.7.1.67
   ATP [cytoplasm] + 1-Phosphatidyl-D-myo-inositol [membrane] => ADP [cytoplasm] + 1-Phosphatidyl-1D-myo-inositol 4-phosphate [membrane]
   KEGG R03361

14. ATP:1-phosphatidyl-1D-myo-inositol-4-phosphate 5-phosphotransferase [cytosol], EC 2.7.1.68
   ATP [cytoplasm] + 1-Phosphatidyl-1D-myo-inositol 4-phosphate [membrane] => ADP [cytoplasm] + 1-Phosphatidyl-D-myo-inositol 4,5-bisphosphate [membrane]
   KEGG R03469

15. Phosphatidyl-myo-inositol-4,5-bisphosphate 4-phosphohydrolase [Golgi membrane], EC 3.1.3.36
   H2O [cytoplasm] + 1-Phosphatidyl-D-myo-inositol 4,5-bisphosphate [membrane] <=> Phosphate [cytoplasm] + 1-Phosphatidyl-1D-myo-inositol 4-phosphate [membrane]
   KEGG R04404

16. ATP:1-phosphatidyl-1D-myo-inositol-4-phosphate 5-phosphotransferase [plasma membrane], EC 2.7.1.68
   ATP [cytoplasm] + 1-Phosphatidyl-1D-myo-inositol 4-phosphate [membrane] => ADP [cytoplasm] + 1-Phosphatidyl-D-myo-inositol 4,5-bisphosphate [membrane]
   KEGG R03469

17. Phosphatidyl-myo-inositol-4,5-bisphosphate 4-phosphohydrolase [plasma membrane], EC 3.1.3.36
   H2O [cytoplasm] + 1-Phosphatidyl-D-myo-inositol 4,5-bisphosphate [membrane] <=> Phosphate [cytoplasm] + 1-Phosphatidyl-1D-myo-inositol 4-phosphate [membrane]
   KEGG R04404

18. ATP:1-phosphatidyl-1D-myo-inositol-4-phosphate 3-phosphotransferase [Golgi membrane], EC 2.7.1.154
   ATP [cytoplasm] + 1-Phosphatidyl-1D-myo-inositol 4-phosphate [membrane] => ADP [cytoplasm] + 1-Phosphatidyl-1D-myo-inositol 3,4-bisphosphate [membrane]
   KEGG R05795

19. 1-phosphatidyl-1D-myo-inositol-3,4-bisphosphate 4-phosphohydrolase [cytosol], EC 3.1.3.66
   H2O [cytoplasm] + 1-Phosphatidyl-1D-myo-inositol 3,4-bisphosphate [membrane] => Phosphate [cytoplasm] + 1-Phosphatidyl-1D-myo-inositol 3-phosphate [membrane]
   KEGG R07299

20. 1-Phosphatidyl-1D-myo-inositol 3-phosphate 3-phosphohydrolase [peroxisome]
   H2O [peroxisomal matrix] + 1-Phosphatidyl-1D-myo-inositol 3-phosphate [membrane] => Phosphate [peroxisomal matrix] + 1-Phosphatidyl-D-myo-inositol [membrane]
   KEGG R03363

21. ATP:1-Phosphatidyl-1D-myo-inositol 4-phosphotransferase [endoplasmic reticulum membrane], EC 2.7.1.67
   ATP [cytoplasm] + 1-Phosphatidyl-D-myo-inositol [membrane] => ADP [cytoplasm] + 1-Phosphatidyl-1D-myo-inositol 4-phosphate [membrane]
   KEGG R03361

22. ATP:1-phosphatidyl-1D-myo-inositol-4-phosphate 3-phosphotransferase [plasma membrane], EC 2.7.1.154
   ATP [cytoplasm] + 1-Phosphatidyl-1D-myo-inositol 4-phosphate [membrane] => ADP [cytoplasm] + 1-Phosphatidyl-1D-myo-inositol 3,4-bisphosphate [membrane]
   KEGG R05795

23. 1-phosphatidyl-1D-myo-inositol-3,4-bisphosphate 4-phosphohydrolase [lysosomal membrane], EC 3.1.3.66
   H2O [cytoplasm] + 1-Phosphatidyl-1D-myo-inositol 3,4-bisphosphate [membrane] <=> Phosphate [cytoplasm] + 1-Phosphatidyl-1D-myo-inositol 3-phosphate [membrane]
   KEGG R07299

24. ATP:1-Phosphatidyl-1D-myo-inositol 4-phosphotransferase [plasma membrane], EC 2.7.1.67
   ATP [cytoplasm] + 1-Phosphatidyl-D-myo-inositol [membrane] => ADP [cytoplasm] + 1-Phosphatidyl-1D-myo-inositol 4-phosphate [membrane]
   KEGG R03361

25. ATP:1-phosphatidyl-1D-myo-inositol 3-phosphotransferase [cytosol], EC 2.7.1.137
   ATP [cytoplasm] + 1-Phosphatidyl-D-myo-inositol [membrane] => ADP [cytoplasm] + 1-Phosphatidyl-1D-myo-inositol 3-phosphate [membrane]
   KEGG R03362

26. ATP:1-phosphatidyl-1D-myo-inositol 3-phosphotransferase [plasma membrane], EC 2.7.1.154
   ATP [cytoplasm] + 1-Phosphatidyl-D-myo-inositol [membrane] => ADP [cytoplasm] + 1-Phosphatidyl-1D-myo-inositol 3-phosphate [membrane]
   KEGG R03362

27. ATP:1-phosphatidyl-1D-myo-inositol-4,5-bisphosphate 3-phosphotransferase [plasma membrane], EC 2.7.1.153, 2.7.1.154
   ATP [cytoplasm] + 1-Phosphatidyl-D-myo-inositol 4,5-bisphosphate [membrane] => ADP [cytoplasm] + Phosphatidylinositol-3,4,5-trisphosphate [membrane]
   KEGG R04545

28. Phosphatidylinositol-3,4,5-trisphosphate 3-phosphohydrolase [cytosol], EC 3.1.3.67
   H2O [cytoplasm] + Phosphatidylinositol-3,4,5-trisphosphate [membrane] => Phosphate [cytoplasm] + 1-Phosphatidyl-D-myo-inositol 4,5-bisphosphate [membrane]
   KEGG R04513

29. Phosphatidylinositol-3,4,5-trisphosphate 3-phosphohydrolase [nucleus], EC 3.1.3.67
   H2O [nucleoplasm] + Phosphatidylinositol-3,4,5-trisphosphate [membrane] => Phosphate [nucleoplasm] + 1-Phosphatidyl-D-myo-inositol 4,5-bisphosphate [membrane]
   KEGG R04513